One subsystem of . (ModelSEED/MicrobiomeNotebooks), a genome-scale metabolic model of Subdoligranulum variabile DSM 15176: 4 reactions and 4 genes.
The model file names no subsystems; reactions are grouped by the subsystem or pathway that their identifiers have in BiGG, VMH, KEGG or MetaCyc, so a group may be only a fragment of its pathway.

1. ATP phosphohydrolase (molybdate-importing), EC 3.6.3.29, 3.A.1.8.-
   H2O [cytosol] + ATP [cytosol] + Molybdate [extracellular] => ADP [cytosol] + Phosphate [cytosol] + H+ [cytosol] + Molybdate [cytosol]
   Genes: LNLACP_06605

2. adenylyl-molybdopterin:molybdate molybdate transferase (AMP-forming), EC 2.10.1.1
   H+ + Molybdate + 5'-O-{[({[(5aR,8R,9aR)-2-amino-4-oxo-6-sulfanyl-7-sulfido-3,5,5a,8,9a,10-hexahydro-4H-pyrano[3,2-g]pteridin-8-yl]methoxy}phosphinato)oxy]phosphinato}adenosine => H2O + AMP + Mo-molybdopterin  (cytosol)
   Genes: LNLACP_06580

3. [c0], EC 4.6.1.17
   H2O + (8S)-3',8-cyclo-7,8-dihydroguanosine 5'-triphosphate <=> PPi + 8-amino-2,12,12-trihydroxy-4,4a,5a,6,9,10,11,11a,12,12a-decahydro-[1,3,2]dioxaphosphinino[4',5':5,6]pyrano[3,2-g]pteridine 2-oxide  (cytosol)
   Genes: LNLACP_06585

4. ATP:molybdopterin adenylyltransferase, EC 2.7.7.75
   ATP + Molybdopterin <=> PPi + 5'-O-{[({[(5aR,8R,9aR)-2-amino-4-oxo-6-sulfanyl-7-sulfido-3,5,5a,8,9a,10-hexahydro-4H-pyrano[3,2-g]pteridin-8-yl]methoxy}phosphinato)oxy]phosphinato}adenosine  (cytosol)
   Genes: LNLACP_06595

Genes: LNLACP_06605, LNLACP_06585, LNLACP_06580, LNLACP_06595

Subsystem: molybdenum cofactor biosynthesis